One subsystem of AGORA2 Escherichia coli KTE135, a genome-scale metabolic model of Escherichia coli KTE135, version 2.01: 5 reactions and 3 genes.

1. GD1b synthase
   CMP-N-acetyl-beta-neuraminate(2-) + ganglioside GM1 ⇌ CMP + GD1b + H+  (cytosol)
   Genes: WP_000347235.1 or A1YM_RS10905

2. GD2 synthase
   N-Acetyl-D-galactosaminyl-1,4-beta-N-acetylneuraminyl-2,3-alpha-D- galactosyl-1,4-beta-D-glucosylceramide + CMP-N-acetyl-beta-neuraminate(2-) ⇌ CMP + GD2 + H+  (cytosol)
   Genes: WP_000347235.1 or A1YM_RS10905

3. GQ1 synthase
   CMP-N-acetyl-beta-neuraminate(2-) + GT1a ⇌ CMP + GQ1 + H+  (cytosol)
   Genes: A1YM_RS10905 or WP_000347235.1

4. GT1b synthase
   CMP-N-acetyl-beta-neuraminate(2-) + N-acetylneuraminosyl-D-galactosyl-N-acetyl-D-galactosaminyl-(N-acetylneuraminosyl)-D-galactosyl-D-glucosylceramide dianion ⇌ CMP + GT1b + H+  (cytosol)
   Genes: A1YM_RS10905 or WP_000347235.1

5. Sialidase, Cytosol (Neu2)
   GT1b + H2O → N-acetylneuraminate + GD1b  (cytosol)
   Genes: WP_000871517.1

Genes: WP_000347235.1, A1YM_RS10905, WP_000871517.1

Subsystem: O-glycan degradation